A KEGG organism pathway
Organism: Erythrobacter litoralis HTCC2594 (Prokaryotes > Bacteria > Alphaproteobacteria > Erythrobacter)
Derived from the reference map by orthology, which does not show that the pathway is active here.

Interactions and regulation (reference wiring, genes placed by orthology):
UDPMurNAc(oyl-L-Ala-D-gamma-Glu-L-Lys-D-Ala-D-Ala) inhibits ELI_08245 [ampR].
ELI_01580 [nagZ] indirectly inhibits ELI_07125 [blaI].
ELI_07125 [blaI] represses expression of ELI_07210 [penP]/ELI_14340 [penP].
ELI_07210 [penP]/ELI_14340 [penP] inhibits beta-Lactam antibiotics.
beta-Lactam antibiotics inhibits ELI_06760 [mrcA]/ELI_11345 [mrcA]/ELI_02675 [mrcA], ELI_05775 [mrdA], ELI_01765 [ftsI] and ELI_12915 [tolC].
beta-Lactam antibiotics indirectly activates ELI_07610 [ampG].
beta-Lactam antibiotics activates ELI_07120 [blaR1].
ELI_07120 [blaR1] inhibits ELI_07125 [blaI].
ELI_07610 [ampG] indirectly activates ELI_01580 [nagZ].
ELI_01580 [nagZ] indirectly inhibits ELI_08245 [ampR].
ELI_07580 [bla2] inhibits beta-Lactam antibiotics.

Genes:
ELI_07610: beta-lactamase induction signal transducer [K08218]
ELI_01580: glycosyl hydrolase [K01207; EC 3.2.1.52]
ELI_08245: LysR family transcriptional regulator [K17850]
ELI_07120: hypothetical protein [K02172]
ELI_07125: transcriptional regulator, BlaI family, putative [K02171]
ELI_07210: Putative beta-lactamase [K17836; EC 3.5.2.6]
ELI_14340: Beta-lactamase class A [K17836; EC 3.5.2.6]
ELI_12915: outer membrane protein TolC, putative [K12340]
ELI_06760: membrane carboxypeptidase [K05366; EC 2.4.99.28, 3.4.16.4]
ELI_11345: membrane carboxypeptidase [K05366; EC 2.4.99.28, 3.4.16.4]
ELI_02675: penicillin-binding protein, 1A family protein [K05366; EC 2.4.99.28, 3.4.16.4]
ELI_05775: cell division protein [K05515; EC 3.4.16.4]
ELI_01765: penicillin-binding protein [K03587; EC 3.4.16.4]
ELI_07580: beta-lactamase II [K17837; EC 3.5.2.6]

The pathway described above: beta-Lactam resistance - Erythrobacter litoralis HTCC2594
KEGG pathway eli01501
Class: Human Diseases > Drug resistance: antimicrobial

Modules complete in this genome:
beta-Lactam resistance, Bla system (M00627)
